AGORA2 Lachnoanaerobaculum saburreum DSM 3986, a genome-scale metabolic model of Lachnoanaerobaculum saburreum DSM 3986: subsystems with one or two reactions
Reactions are grouped by the subsystem they have in other AGORA2 strains.

Inositol phosphate metabolism
- myo-inositol + NAD+ -> 2-Inosose + H+ + NADH in the cytoplasm. inositol 2 dehydrogenase (EC 1.1.1.18), encoded by HMPREF0381_RS13720 or HMPREF0381_RS13750.
- 2-Inosose -> D-2,3-Diketo 4-deoxy-epi-inositol + H2O in the cytoplasm. 2-Inosose dehydratase (EC 4.2.1.44), encoded by HMPREF0381_RS13740.

Respiration
- ADP [cytoplasm] + 4 H+ [extracellular] + phosphate [cytoplasm] -> ATP [cytoplasm] + H2O [cytoplasm] + 3 H+ [cytoplasm]. ATP synthase (four protons for one ATP) (EC 3.6.3.14), encoded by HMPREF0381_RS02630 and HMPREF0381_RS02620 and (HMPREF0381_RS02615 or HMPREF0381_RS03615) and HMPREF0381_RS02625 and unknown genes and HMPREF0381_RS02635 and unknown genes.
- 2 H+ [cytoplasm] + 0.5 O2 [cytoplasm] + Ubiquinol-8 [cytoplasm] -> H2O [cytoplasm] + 2 H+ [extracellular] + Ubiquinone-8 [cytoplasm]. cytochrome oxidase bd (ubiquinol-8: 2 protons) (EC 1.10.3.14), encoded by (HMPREF0381_RS04255 or HMPREF0381_RS12155) and unknown genes and (HMPREF0381_RS12160 or HMPREF0381_RS04250 or HMPREF0381_RS05390) and unknown gene.

Biotin metabolism
- Holocarboxylase (biotin covalent bound to Lys residue of apoC) + ATP + Bicarbonate -> ADP + Carboxybiotin-carboxyl-carrier protein + H+ + phosphate in the cytoplasm. biotin-carboxyl-carrier-protein:carbon-dioxide ligase (ADP-forming), encoded by HMPREF0381_RS03485 and unknown gene and HMPREF0381_RS02025 and HMPREF0381_RS03475.

Benzoate degradation
- 2-Carboxy-2,5-dihydro-5-oxofuran-2-acetate + H+ -> 5-Oxo-4,5-dihydrofuran-2-acetate + CO2 in the cytoplasm. 4-carboxymuconolactone decarboxylase (EC 4.1.1.44), encoded by HMPREF0381_RS08110.

Nucleotide sugar metabolism
- dTTP + D-Glucose 1-phosphate + H+ -> dTDP-glucose(2-) + Diphosphate in the cytoplasm. Glucose-1-Phosphate Thymidylyltransferase (EC 2.7.7.24), encoded by HMPREF0381_RS02640.
- dTDP-glucose(2-) -> dTDP-4-dehydro-6-deoxy-alpha-D-glucose(2-) + H2O in the cytoplasm. DTDPglucose 4, 6-Dehydratase (EC 4.2.1.46), encoded by HMPREF0381_RS02645.

Ascorbate and aldarate metabolism
- D-glucarate(2-) -> 5-Dehydro-4-deoxy-D-glucarate + H2O in the cytoplasm. glucarate dehydratase (EC 4.2.1.40), encoded by HMPREF0381_RS10990.
- D-glucarate(2-) -> 2-Dehydro-3-deoxy-D-glucarate + H2O in the cytoplasm. D-glucarate hydro-lyase (EC 4.2.1.40), encoded by HMPREF0381_RS10990.

tRNA Charging
- L-Glutamyl-tRNA(Glu) + H+ + NADPH -> L-Glutamate 1-semialdehyde + NADP+ + tRNA (Glu) in the cytoplasm. glutamyl-tRNA reductase (EC 1.2.1.70), encoded by HMPREF0381_RS01370.
- ATP + L-glutamate + tRNA (Glu) -> AMP + L-Glutamyl-tRNA(Glu) + Diphosphate in the cytoplasm. Glutamyl-tRNA synthetase (EC 6.1.1.17), encoded by HMPREF0381_RS08565.

Miscellaneous
- CO2 + H2O <-> H+ + Bicarbonate in the cytoplasm. Carboxylic Acid Dissociation (EC 4.2.1.1), no gene assigned.

Squalene and cholesterol synthesis
- Isopentenyl diphosphate <-> Dimethylallyl diphosphate in the cytoplasm. Isopentenyl-Diphosphate D-Isomerase (EC 5.3.3.2), encoded by HMPREF0381_RS11275.

Oxidative phosphorylation
- H2O + Diphosphate -> H+ + 2 phosphate in the cytoplasm. Inorganic Diphosphatase (EC 3.6.1.1), encoded by HMPREF0381_RS11595.

Selenoamino acid metabolism
- ATP + H2O + Selenide -> AMP + phosphate + Selenophosphate in the cytoplasm. Selenophosphate Synthase (EC 2.7.9.3), encoded by HMPREF0381_RS11485.

Naphthalene degradation
- Naphthyl-2-methyl-succinic acid + Succinyl-CoA <-> Naphthyl-2-methyl-succinyl-CoA + Succinate in the cytoplasm. Acetyl-CoA:acetoacetyl-CoA transferase, alpha subunit (EC 2.8.3.8) (EC 2.8.3.-), encoded by HMPREF0381_RS11300 and unknown gene.

ROS detoxification
- Hydrogen peroxide + Reduced thioredoxin -> 2 H2O + Oxidized thioredoxin in the cytoplasm. hydrogen peroxide reductase (thioredoxin) (EC 1.11.1.7), encoded by HMPREF0381_RS13325.

Others
- H2O + Peptide-L-methionine + Oxidized thioredoxin <-> Peptide-L-methionine (R)-S-oxide + Reduced thioredoxin in the cytoplasm. Peptide-methionine thioredoxin-disulfide S-oxidoreductase, encoded by HMPREF0381_RS05665 or HMPREF0381_RS07385.

Sulfur metabolism
- H+ + NADPH + Oxidized thioredoxin <-> NADP+ + Reduced thioredoxin in the cytoplasm. Thioredoxin reductase (EC 1.8.1.9), encoded by HMPREF0381_RS13320.